One subsystem of AGORA2 Escherichia coli TW10246, a genome-scale metabolic model of Escherichia coli TW10246, version 2.01: 14 reactions and 15 genes.

reaction | equation | compartment | EC | gene rule | PMID
arabinose-5-phosphate isomerase | D-ribulose 5-phosphate(2-) <-> D-Arabinose 5-phosphate | cytosol | 5.3.1.13 | ECTW10246_RS04315 | -
altronate hydrolase | D-Altronate -> 2-Dehydro-3-deoxy-D-gluconate + Water | cytosol | 4.2.1.7 | ECTW10246_RS04845 | -
2-dehydro-3-deoxygluconokinase | 2-Dehydro-3-deoxy-D-gluconate + ATP -> 2-Dehydro-3-deoxy-D-gluconate 6-phosphate + ADP + proton | cytosol | 2.7.1.178, 2.7.1.45 | ECTW10246_RS02605 | -
L-arabinose isomerase | L-arabinose <-> L-Ribulose | cytosol | 5.3.1.4 | ECTW10246_RS22330 | -
glucuronate isomerase (D-glucuronate) | D-glucuronate <-> D-Fructuronate | cytosol | 5.3.1.12 | ECTW10246_RS04840 | -
Mannonate oxidoreductase | D-Mannonate + Nicotinamide adenine dinucleotide <-> D-Fructuronate + proton + Nicotinamide adenine dinucleotide - reduced | cytosol | 1.1.1.57 | ECTW10246_RS13675 or ECTW10246_RS23060 | -
glucuronate isomerase (D-galacturonate) | D-Galacturonate <-> D-Tagaturonate | cytosol | 5.3.1.12 | ECTW10246_RS04840 | -
tagaturonate reductase | D-Altronate + Nicotinamide adenine dinucleotide <-> proton + Nicotinamide adenine dinucleotide - reduced + D-Tagaturonate | cytosol | 1.1.1.58 | ECTW10246_RS13790 | -
3-keto-L-gulonate 6-phosphate decarboxylase | 3-keto-L-gulonate-6-phosphate + proton -> Carbon dioxide + L-Xylulose 5-phosphate | cytosol | 4.1.1.85 | ECTW10246_RS23565 | -
L-ribulose-5-phosphate 3-epimerase | L-Ribulose 5-phosphate <-> L-Xylulose 5-phosphate | cytosol | 5.1.3.22, 5.-.-.- | 1005517.3.277_37.peg or 1005517.3.4688_38.peg | -
D-mannonate hydrolyase | D-Mannonate -> 2-Dehydro-3-deoxy-D-gluconate + Water | cytosol | 4.2.1.8 | ECTW10246_RS23065 | -
L-ribulose-phosphate 4-epimerase | L-Ribulose 5-phosphate <-> D-xylulose 5-phosphate(2-) | cytosol | 5.1.3.4 | ECTW10246_RS22335 | -
Rhamnulokinase | ATP + L-xylulose <-> ADP + proton + L-Xylulose 1-phosphate | cytosol | 2.7.1.5 | ECTW10246_RS00790 | -
xylose isomerase | aldehydo-D-xylose <-> D-xylulose | cytosol | 5.3.1.5 | ECTW10246_RS02375 | -

Subsystem: Pentose and glucuronate interconversions